Cholesterol metabolism in Lactobacillus delbrueckii subsp. bulgaricus ATCC BAA-365
Subsystem of AGORA 1.03 Lactobacillus delbrueckii subsp. bulgaricus ATCC BAA-365, a genome-scale metabolic model of Lactobacillus delbrueckii subsp. bulgaricus ATCC BAA-365. It holds 3 reactions.

- Dimethylallyl diphosphate + Isopentenyl diphosphate -> Geranyl diphosphate + Diphosphate in the cytosol. Dimethylallyltranstransferase (EC 2.5.1.1), no gene assigned.
- Geranyl diphosphate + Isopentenyl diphosphate -> Farnesyl diphosphate + Diphosphate in the cytosol. Geranyltranstransferase (EC 2.5.1.10), no gene assigned.
- Coenzyme A + (R)-mevalonate + 2 Nicotinamide adenine dinucleotide phosphate <-> 2 proton + Hydroxymethylglutaryl-CoA + 2 Nicotinamide adenine dinucleotide phosphate - reduced in the cytosol. (R)-Mevalonate:NADP+ Oxidoreductase (Coa Acylating), no gene assigned.